One subsystem of SRR9206441.asm1 (Gibbons-Lab/2021_microbiome_course_data), a genome-scale metabolic model of an organism or community that the file does not name: 17 reactions and 24 genes.
The model file names no subsystems; reactions are grouped by the subsystem or pathway that their identifiers have in BiGG, VMH, KEGG or MetaCyc, so a group may be only a fragment of its pathway.

- 3-Sulfino-L-alanine + 2-Oxoglutarate + H+ <=> 3-Sulfinopyruvate + L-Glutamate in the cytosol. 3-sulfino-alanine transaminase (irreversible) (EC 2.6.1.1), encoded by k141_1985_1 or k141_2197_3.
- Cys Gly + H2O => L-Cysteine + Glycine in the cytosol. Alanyl aminopeptidase (cys-gly) (EC 3.4.11.1, 3.4.11.2, 3.4.11.23, 3.4.13.-, 3.4.13.18), encoded by k141_2168_1 or k141_755_2 or (k141_2426_14 and k141_2723_2).
- L-Cysteine + H2O => Hydrogen sulfide + Ammonium + Pyruvate in the cytosol. Cysteine Desulfhydrase (EC 4.4.1.1, 4.4.1.28, 4.4.1.8), encoded by k141_1195_2 or k141_133_3 or k141_2323_3 or k141_275_5.
- O-Acetyl-L-serine + Hydrogen sulfide => Acetate + L-Cysteine + H+ in the cytosol. Cysteine synthase (EC 2.5.1.47, 2.5.1.65), encoded by k141_1195_2 or k141_2236_3 or k141_701_3.
- L-Cysteine <=> L-Alanine + Sulfur in the cytosol. Cysteine desulfurase, encoded by k141_522_4.
- 2-Oxoglutarate + L-Cysteine => L-Glutamate + Mercaptopyruvate in the cytosol. Cysteine transaminase (EC 2.6.1.1, 2.6.1.3), encoded by k141_1424_3 or k141_1985_1 or k141_2197_3 or k141_590_2.
- O-Acetyl-L-serine + Hydrogen sulfide => Acetate + L-Cysteine + H+ in the cytosol. Cysteine synthase (EC 2.5.1.47, 2.5.1.65), encoded by k141_701_3.
- 3-Sulfino-L-alanine + 2-Oxoglutarate + H+ => 3-Sulfinopyruvate + L-Glutamate in the cytosol. ASPA2, encoded by k141_590_2.
- ATP + GTP + H2O + Sulfate => Adenosine 5'-phosphosulfate + GDP + Phosphate + Diphosphate in the cytosol. Sulfate adenyltransferase (EC 2.7.7.4), encoded by k141_737_1 and k141_737_2.
- Adenosine 5'-phosphosulfate + ATP => ADP + H+ + 3'-Phosphoadenylyl sulfate in the cytosol. Adenylyl-sulfate kinase (EC 2.7.1.25), encoded by k141_737_1 or k141_737_3 or (k141_737_1 and k141_737_2).
- 3'-Phosphoadenylyl sulfate + Reduced thioredoxin => 2 H+ + Adenosine 3',5'-bisphosphate + Sulfite + Oxidized thioredoxin in the cytosol. Phosphoadenylyl-sulfate reductase (thioredoxin) (EC 1.8.4.8), encoded by k141_150_5 or k141_2018_1 or k141_2174_5.
- H2O + Adenosine 3',5'-bisphosphate => AMP + Phosphate in the cytosol. 3',5'-bisphosphate nucleotidase (EC 3.1.3.7, 3.1.3.97), encoded by k141_737_5.
- 5 H+ + 3 NADPH + Sulfite => 3 H2O + Hydrogen sulfide + 3 NADP+ in the cytosol. Sulfite reductase (NADPH2) (EC 1.8.1.2), encoded by k141_1429_5.
- Acetyl-CoA + L-Serine <=> O-Acetyl-L-serine + CoA in the cytosol. Serine O-acetyltransferase (EC 2.3.1.30), encoded by k141_916_3.
- O-Acetyl-L-serine + Reduced thioredoxin + Thiosulfate => Acetate + L-Cysteine + H+ + Sulfite + Oxidized thioredoxin in the cytosol. Cysteine synthase  Thiosulfate (EC 2.5.1.47, 2.5.1.49, 4.2.99.8), encoded by k141_1195_2 or k141_701_3.
- O-Acetyl-L-serine + Thiosulfate => Acetate + S-Sulfo-L-cysteine in the cytosol. O-acetyl-L-serine sulfhydrylase (EC 2.5.1.47), encoded by k141_701_3.
- 2 Reduced glutathione + S-Sulfo-L-cysteine => L-Cysteine + Oxidized glutathione + H+ + Sulfite in the cytosol. S-sulfo-L-cysteine sulfite lyase, no gene assigned.

Subsystem: Cysteine Metabolism